Vitamin B6 metabolism in Vibrio mimicus SX 4
Subsystem of AGORA2 Vibrio mimicus SX 4, a genome-scale metabolic model of Vibrio mimicus SX 4, version 2.01. It holds 14 reactions and 16 genes.

reaction | equation | compartment | EC | gene rule | PMID
Erythrose 4-phosphate dehydrogenase | D-Erythrose 4-phosphate + H2O + NAD+ <-> 4-Phospho-D-erythronate + 2 H+ + NADH | cytosol | 1.2.1.72 | (SX4_RS17235 or SX4_RS13520) or SX4_RS00300 | -
Erythronate 4-phosphate (4per) dehydrogenase | 4-Phospho-D-erythronate + NAD+ <-> H+ + NADH + 2-Oxo-3-hydroxy-4-phosphobutanoate | cytosol | 1.1.1.290 | WP_000697501.1 or SX4_RS16685 | -
O-Phospho-4-hydroxy-L-threonine:2-oxoglutarate aminotransferase | L-glutamate + 2-Oxo-3-hydroxy-4-phosphobutanoate <-> 2-Oxoglutarate + O-Phospho-4-hydroxy-L-threonine | cytosol | 2.6.1.52 | SX4_RS13965 | -
4-Hydroxy-L-threonine synthase | H2O + O-Phospho-4-hydroxy-L-threonine -> 4-Hydroxy-L-threonine + phosphate | cytosol | 4.2.3.1 | SX4_RS15465 or WP_000780989.1 | -
NAD-dependent threonine 4-phosphate dehydrogenase | NAD+ + O-Phospho-4-hydroxy-L-threonine <-> 2-Amino-3-oxo-4-phosphonooxybutyrate + H+ + NADH | cytosol | 1.1.1.262 | SX4_RS03030 or SX4_RS03030 | -
4-hydroxythreonine-4-phosphate dehydrogenase | 2-Amino-3-oxo-4-phosphonooxybutyrate + H+ -> 3-Amino-2-oxopropyl phosphate + CO2 | cytosol | 1.1.1.262 | SX4_RS03030 | -
pyridoxine 5-phosphate synthase | 3-Amino-2-oxopropyl phosphate + 1-deoxy-D-xylulose 5-phosphate -> 2 H2O + H+ + Pyridoxine 5-phosphate + phosphate | cytosol | 2.6.99.2 | WP_000095370.1 or SX4_RS15025 | -
Pyridoxine 5-Phosphate Oxidase | O2 + Pyridoxine 5-phosphate -> Hydrogen peroxide + Pyridoxal 5-phosphate | cytosol | 1.4.3.5 | DYA86_RS15495 or WP_000365912.1 or SX4_RS10575 | -
pyridoxine 5-phosphate oxidase (anaerboic | NAD+ + Pyridoxine 5-phosphate -> H+ + NADH + Pyridoxal 5-phosphate | cytosol | 1.4.3.5 | - | -
4-(phosphonooxy)threonine:NAD oxidoreductase | NAD+ + O-Phospho-4-hydroxy-L-threonine <-> 3-Amino-2-oxopropyl phosphate + CO2 + NADH | cytosol | - | SX4_RS03030 | -
Pyridoxamine Kinase | ATP + Pyridoxamine -> ADP + H+ + Pyridoxamine 5-phosphate | cytosol | 2.7.1.35 | SX4_RS15460 or WP_000118021.1 | -
Pyridoxamine 5-Phosphate Oxidase | H2O + O2 + Pyridoxamine 5-phosphate -> Hydrogen peroxide + Ammonium + Pyridoxal 5-phosphate | cytosol | 1.4.3.5 | WP_000365912.1 or DYA86_RS15495 or SX4_RS10575 | -
Pyridoxal Kinase | ATP + Pyridoxal -> ADP + H+ + Pyridoxal 5-phosphate | cytosol | 2.7.1.35 | SX4_RS15460 or WP_000118021.1 | -
Pyridoxine Kinase | ATP + Pyridoxine -> ADP + H+ + Pyridoxine 5-phosphate | cytosol | 2.7.1.35 | WP_000118021.1 or SX4_RS15460 | -